Carbon metabolism - Drechmeria coniospora
KEGG pathway dcon01200
Organism: Drechmeria coniospora (Eukaryotes > Fungi > Ascomycetes > Sordariomycetes)
The steps and any description are KEGG's general ones. This genome's genes are matched to them by orthology.
Class: Pathway map

[Citrate cycle (TCA cycle, Krebs cycle) (module M00009, complete in this genome)]
1. Acetyl-CoA + Oxaloacetate <=> Citrate. Citrate + CoA <=> Acetyl-CoA + H2O + Oxaloacetate (R00351, EC 2.3.3.1). Catalysed by citrate synthase: DCS_02855 (63715498).
2. Citrate => Isocitrate. Citrate <=> cis-Aconitate + H2O (R01325, EC 4.2.1.3). Catalysed by aconitate hydratase: DCS_03690 (63716333). Then: Isocitrate <=> cis-Aconitate + H2O (R01900, EC 4.2.1.3). Catalysed by aconitate hydratase: DCS_03690. Alternatively: Citrate <=> Isocitrate (R01324, EC 4.2.1.3). Catalysed by aconitate hydratase: DCS_03690.
3. Isocitrate => 2-Oxoglutarate. Isocitrate + NADP+ <=> Oxalosuccinate + NADPH + H+ (R01899, EC 1.1.1.42). Catalysed by isocitrate dehydrogenase: DCS_01722 (63714365). Then: Oxalosuccinate <=> 2-Oxoglutarate + CO2 (R00268, EC 1.1.1.42). Catalysed by isocitrate dehydrogenase: DCS_01722. Alternatively: Isocitrate + NADP+ <=> 2-Oxoglutarate + CO2 + NADPH + H+ (R00267, EC 1.1.1.42). Catalysed by isocitrate dehydrogenase: DCS_01722. Alternatively: Isocitrate + NAD+ <=> 2-Oxoglutarate + CO2 + NADH + H+ (R00709, EC 1.1.1.41). Catalysed by isocitrate dehydrogenase (NAD+): DCS_00684 (63713327), DCS_08035 (63720678).
4. 2-Oxoglutarate + Enzyme N6-(lipoyl)lysine => [Dihydrolipoyllysine-residue succinyltransferase] S-succinyldihydrolipoyllysine. 2-Oxoglutarate + Thiamin diphosphate <=> 3-Carboxy-1-hydroxypropyl-ThPP + CO2 (R00621, EC 1.2.4.2). Catalysed by 2-oxoglutarate dehydrogenase E1 component: DCS_06171 (63718814). Then: 3-Carboxy-1-hydroxypropyl-ThPP + Enzyme N6-(lipoyl)lysine <=> [Dihydrolipoyllysine-residue succinyltransferase] S-succinyldihydrolipoyllysine + Thiamin diphosphate (R03316, EC 1.2.4.2). Catalysed by 2-oxoglutarate dehydrogenase E1 component: DCS_06171. Alternatively: 2-Oxoglutarate + Enzyme N6-(lipoyl)lysine <=> [Dihydrolipoyllysine-residue succinyltransferase] S-succinyldihydrolipoyllysine + CO2 (R01700, EC 1.2.4.2). Catalysed by 2-oxoglutarate dehydrogenase E1 component: DCS_06171.
5. [Dihydrolipoyllysine-residue succinyltransferase] S-succinyldihydrolipoyllysine => Succinyl-CoA + Enzyme N6-(dihydrolipoyl)lysine. Succinyl-CoA + Enzyme N6-(dihydrolipoyl)lysine <=> CoA + [Dihydrolipoyllysine-residue succinyltransferase] S-succinyldihydrolipoyllysine (R02570, EC 2.3.1.61). Catalysed by 2-oxoglutarate dehydrogenase E2 component (dihydrolipoamide succinyltransferase): DCS_03713 (63716356).
6. Enzyme N6-(dihydrolipoyl)lysine => Enzyme N6-(lipoyl)lysine. Enzyme N6-(dihydrolipoyl)lysine + NAD+ <=> Enzyme N6-(lipoyl)lysine + NADH + H+ (R07618, EC 1.8.1.4). Catalysed by dihydrolipoyl dehydrogenase: DCS_01842 (63714485).
7. Succinyl-CoA <=> Succinate. GTP + Succinate + CoA <=> GDP + Orthophosphate + Succinyl-CoA (R00432, EC 6.2.1.4). Catalysed by succinyl-CoA synthetase alpha subunit: DCS_04128 (63716771), DCS_04378 (63717021); succinyl-CoA synthetase beta subunit: DCS_04372 (63717015), DCS_07841 (63720484). Alternatively: ITP + Succinate + CoA <=> IDP + Orthophosphate + Succinyl-CoA (R00727, EC 6.2.1.4). Catalysed by succinyl-CoA synthetase alpha subunit: DCS_04128, DCS_04378; succinyl-CoA synthetase beta subunit: DCS_04372, DCS_07841.
8. Succinate <=> Fumarate. Quinone + Succinate <=> Hydroquinone + Fumarate (R02164, EC 1.3.5.1). Catalysed by succinate dehydrogenase (ubiquinone) flavoprotein subunit: DCS_05205 (63717848); succinate dehydrogenase (ubiquinone) iron-sulfur subunit: DCS_03932 (63716575); succinate dehydrogenase (ubiquinone) cytochrome b560 subunit: DCS_04233 (63716876); succinate dehydrogenase (ubiquinone) membrane anchor subunit: DCS_03756 (63716399).
9. Fumarate <=> (S)-Malate. (S)-Malate <=> Fumarate + H2O (R01082, EC 4.2.1.2). Catalysed by fumarate hydratase, class II: DCS_01067 (63713710).
10. (S)-Malate <=> Oxaloacetate. (S)-Malate + NAD+ <=> Oxaloacetate + NADH + H+ (R00342, EC 1.1.1.37). Catalysed by malate dehydrogenase: DCS_03030 (63715673), DCS_05394 (63718037).

[Pentose phosphate pathway, non-oxidative phase, fructose-6P => ribose-5P (module M00007, complete in this genome)]
1. D-Fructose 6-phosphate + D-Glyceraldehyde 3-phosphate <=> D-Erythrose 4-phosphate + D-Xylulose 5-phosphate (R01067, EC 2.2.1.1). Catalysed by transketolase: DCS_05372 (63718015).
2. D-Erythrose 4-phosphate + D-Fructose 6-phosphate <=> Sedoheptulose 7-phosphate + D-Glyceraldehyde 3-phosphate. Sedoheptulose 7-phosphate + D-Glyceraldehyde 3-phosphate <=> D-Erythrose 4-phosphate + D-Fructose 6-phosphate (R08575, EC 2.2.1.2). Catalysed by transaldolase: DCS_04888 (63717531).
3. Sedoheptulose 7-phosphate + D-Glyceraldehyde 3-phosphate <=> D-Ribose 5-phosphate + D-Xylulose 5-phosphate (R01641, EC 2.2.1.1). Catalysed by transketolase: DCS_05372.
4. D-Xylulose 5-phosphate <=> D-Ribulose 5-phosphate. D-Ribulose 5-phosphate <=> D-Xylulose 5-phosphate (R01529, EC 5.1.3.1). Catalysed by ribulose-phosphate 3-epimerase: DCS_05597 (63718240).
5. D-Ribulose 5-phosphate <=> D-Ribose 5-phosphate. D-Ribose 5-phosphate <=> D-Ribulose 5-phosphate (R01056, EC 5.3.1.6). Catalysed by ribose 5-phosphate isomerase A: DCS_07835 (63720478).

[Glyoxylate cycle (module M00012, complete in this genome)]
1. Acetyl-CoA + Oxaloacetate <=> Citrate. Reaction R00351 (DCS_02855), as in step 1 of module M00009.
2. Citrate => cis-Aconitate. Reaction R01325 (DCS_03690), as in step 2 of module M00009.
3. cis-Aconitate => Isocitrate. Reaction R01900 (DCS_03690), as in step 2 of module M00009.
4. Isocitrate => Glyoxylate. Isocitrate <=> Succinate + Glyoxylate (R00479, EC 4.1.3.1). Catalysed by isocitrate/methylisocitrate lyase: DCS_01833 (63714476), DCS_05018 (63717661).
5. Acetyl-CoA + Glyoxylate <=> (S)-Malate. (S)-Malate + CoA <=> Acetyl-CoA + H2O + Glyoxylate (R00472, EC 2.3.3.9). Catalysed by malate synthase: DCS_01044 (63713687).
6. (S)-Malate <=> Oxaloacetate. Reaction R00342 (DCS_03030, DCS_05394), as in step 10 of module M00009.

[Glycine cleavage system (module M00621, complete in this genome)]
1. Glycine + Lipoylprotein <=> [Protein]-S8-aminomethyldihydrolipoyllysine + CO2 (R03425, EC 1.4.4.2). Catalysed by glycine cleavage system P protein (glycine dehydrogenase): DCS_02097 (63714740).
2. [Protein]-S8-aminomethyldihydrolipoyllysine + Tetrahydrofolate <=> Dihydrolipoylprotein + 5,10-Methylenetetrahydrofolate + Ammonia (R04125, EC 2.1.2.10). Catalysed by glycine cleavage system T protein (aminomethyltransferase): DCS_07445 (63720088).
3. Dihydrolipoylprotein => Lipoylprotein. Dihydrolipoylprotein + NAD+ <=> Lipoylprotein + NADH + H+ (R03815, EC 1.8.1.4). Catalysed by dihydrolipoyl dehydrogenase: DCS_01842.
4. From the substrate of step 2: Glycine + Tetrahydrofolate => Ammonia + 5,10-Methylenetetrahydrofolate. Glycine + Tetrahydrofolate + NAD+ <=> 5,10-Methylenetetrahydrofolate + Ammonia + CO2 + NADH + H+ (R01221, EC 1.4.1.27). Catalysed by glycine cleavage system P protein (glycine dehydrogenase): DCS_02097; dihydrolipoyl dehydrogenase: DCS_01842; glycine cleavage system T protein (aminomethyltransferase): DCS_07445; glycine cleavage system H protein: DCS_02024 (63714667).

[Serine biosynthesis, glycerate-3P => serine (module M00020, complete in this genome)]
1. 3-Phospho-D-glycerate => 3-Phosphonooxypyruvate. 3-Phospho-D-glycerate + NAD+ <=> 3-Phosphonooxypyruvate + NADH + H+ (R01513, EC 1.1.1.95). Catalysed by D-3-phosphoglycerate dehydrogenase / 2-oxoglutarate reductase: DCS_05544 (63718187), DCS_06990 (63719633).
2. 3-Phosphonooxypyruvate => O-Phospho-L-serine. O-Phospho-L-serine + 2-Oxoglutarate <=> 3-Phosphonooxypyruvate + L-Glutamate (R04173, EC 2.6.1.52). Catalysed by phosphoserine aminotransferase: DCS_05505 (63718148).
3. O-Phospho-L-serine => L-Serine. O-Phospho-L-serine + H2O <=> L-Serine + Orthophosphate (R00582, EC 3.1.3.3). Catalysed by phosphoserine phosphatase: DCS_02053 (63714696).

[Reductive pentose phosphate cycle (Calvin cycle) (module M00165, partly present)]
1. CO2 + D-Ribulose 1,5-bisphosphate => 3-Phospho-D-glycerate. Reaction R00024. No gene is listed for this step.
2. 3-Phospho-D-glycerate <=> 3-Phospho-D-glyceroyl phosphate. ATP + 3-Phospho-D-glycerate <=> ADP + 3-Phospho-D-glyceroyl phosphate (R01512, EC 2.7.2.3). Catalysed by phosphoglycerate kinase: DCS_06386 (63719029).
3. 3-Phospho-D-glyceroyl phosphate <=> D-Glyceraldehyde 3-phosphate. D-Glyceraldehyde 3-phosphate + Orthophosphate + NAD+ <=> 3-Phospho-D-glyceroyl phosphate + NADH + H+ (R01061, EC 1.2.1.12). Catalysed by glyceraldehyde 3-phosphate dehydrogenase (phosphorylating): DCS_07722 (63720365).
4. D-Glyceraldehyde 3-phosphate <=> Glycerone phosphate (R01015, EC 5.3.1.1). Catalysed by triosephosphate isomerase (TIM): DCS_01277 (63713920).
5. D-Glyceraldehyde 3-phosphate + Glycerone phosphate <=> D-Fructose 1,6-bisphosphate. D-Fructose 1,6-bisphosphate <=> Glycerone phosphate + D-Glyceraldehyde 3-phosphate (R01068, EC 4.1.2.13). Catalysed by fructose-bisphosphate aldolase, class II: DCS_06473 (63719116).
6. D-Fructose 1,6-bisphosphate => D-Fructose 6-phosphate. D-Fructose 1,6-bisphosphate + H2O <=> D-Fructose 6-phosphate + Orthophosphate (R00762, EC 3.1.3.11). Catalysed by fructose-1,6-bisphosphatase I: DCS_07085 (63719728).
7. D-Fructose 6-phosphate + D-Glyceraldehyde 3-phosphate <=> D-Erythrose 4-phosphate + D-Xylulose 5-phosphate. Reaction R01067 (DCS_05372), as in step 1 of module M00007.
8. D-Erythrose 4-phosphate + Glycerone phosphate => Sedoheptulose 1,7-bisphosphate. Sedoheptulose 1,7-bisphosphate <=> Glycerone phosphate + D-Erythrose 4-phosphate (R01829, EC 4.1.2.13). Catalysed by fructose-bisphosphate aldolase, class II: DCS_06473.
9. From the product of step 7: D-Erythrose 4-phosphate + D-Fructose 6-phosphate <=> Sedoheptulose 7-phosphate + D-Glyceraldehyde 3-phosphate. Reaction R08575 (DCS_04888), as in step 2 of module M00007.
10. From the product of step 8: Sedoheptulose 1,7-bisphosphate => Sedoheptulose 7-phosphate. Reaction R01845. No gene is listed for this step.
11. Sedoheptulose 7-phosphate + D-Glyceraldehyde 3-phosphate <=> D-Ribose 5-phosphate + D-Xylulose 5-phosphate. Reaction R01641 (DCS_05372), as in step 3 of module M00007.
12. D-Ribose 5-phosphate <=> D-Ribulose 5-phosphate. Reaction R01056 (DCS_07835), as in step 5 of module M00007.
13. From the product of step 11: D-Xylulose 5-phosphate <=> D-Ribulose 5-phosphate. Reaction R01529 (DCS_05597), as in step 4 of module M00007.
14. D-Ribulose 5-phosphate => D-Ribulose 1,5-bisphosphate. Reaction R01523. No gene is listed for this step.

[Pentose phosphate pathway (Pentose phosphate cycle) (module M00004, partly present)]
1. beta-D-Glucose 6-phosphate => D-Glucono-1,5-lactone 6-phosphate. Reaction R02736 or R10907. No gene is listed for this step.
2. D-Glucono-1,5-lactone 6-phosphate => 6-Phospho-D-gluconate. D-Glucono-1,5-lactone 6-phosphate + H2O <=> 6-Phospho-D-gluconate (R02035, EC 3.1.1.31). Catalysed by 6-phosphogluconolactonase: DCS_04796 (63717439).
3. 6-Phospho-D-gluconate => D-Ribulose 5-phosphate. 6-Phospho-D-gluconate + NADP+ <=> D-Ribulose 5-phosphate + CO2 + NADPH + H+ (R01528, EC 1.1.1.44). Catalysed by 6-phosphogluconate dehydrogenase: DCS_07483 (63720126). Alternatively: 6-Phospho-D-gluconate + NAD+ <=> D-Ribulose 5-phosphate + CO2 + NADH + H+ (R10221, EC 1.1.1.343). Catalysed by 6-phosphogluconate dehydrogenase: DCS_07483.
4. D-Ribulose 5-phosphate <=> D-Xylulose 5-phosphate. Reaction R01529 (DCS_05597), as in step 4 of module M00007.
5. From the product of step 3: D-Ribulose 5-phosphate <=> D-Ribose 5-phosphate. Reaction R01056 (DCS_07835), as in step 5 of module M00007.
6. D-Ribose 5-phosphate + D-Xylulose 5-phosphate <=> Sedoheptulose 7-phosphate + D-Glyceraldehyde 3-phosphate. Reaction R01641 (DCS_05372), as in step 3 of module M00007.
7. Sedoheptulose 7-phosphate + D-Glyceraldehyde 3-phosphate <=> D-Erythrose 4-phosphate + D-Fructose 6-phosphate. Reaction R08575 (DCS_04888), as in step 2 of module M00007.
8. D-Erythrose 4-phosphate + D-Xylulose 5-phosphate <=> D-Fructose 6-phosphate + D-Glyceraldehyde 3-phosphate. Reaction R01067 (DCS_05372), as in step 1 of module M00007.
9. D-Fructose 6-phosphate <=> alpha-D-Glucose 6-phosphate. alpha-D-Glucose 6-phosphate <=> D-Fructose 6-phosphate (R13199, EC 5.3.1.9). Catalysed by glucose-6-phosphate isomerase: DCS_04427 (63717070).
10. alpha-D-Glucose 6-phosphate <=> beta-D-Glucose 6-phosphate (R02739, EC 5.3.1.9). Catalysed by glucose-6-phosphate isomerase: DCS_04427.

[Glycolysis (Embden-Meyerhof pathway), glucose => pyruvate (module M00001, partly present)]
1. alpha-D-Glucose => alpha-D-Glucose 6-phosphate. ATP + alpha-D-Glucose <=> ADP + alpha-D-Glucose 6-phosphate (R01786, EC 2.7.1.1). Catalysed by hexokinase: DCS_02155 (63714798), DCS_04718 (63717361), DCS_06908 (63719551).
2. alpha-D-Glucose 6-phosphate <=> D-Fructose 6-phosphate. Reaction R13199 (DCS_04427), as in step 9 of module M00004.
3. D-Fructose 6-phosphate => D-Fructose 1,6-bisphosphate. ATP + D-Fructose 6-phosphate <=> ADP + D-Fructose 1,6-bisphosphate (R00756, EC 2.7.1.11). Catalysed by 6-phosphofructokinase 1: DCS_04957 (63717600).
4. D-Fructose 1,6-bisphosphate <=> Glycerone phosphate + D-Glyceraldehyde 3-phosphate. Reaction R01068 (DCS_06473), as in step 5 of module M00165.
5. Glycerone phosphate <=> D-Glyceraldehyde 3-phosphate. Reaction R01015 (DCS_01277), as in step 4 of module M00165.
6. D-Glyceraldehyde 3-phosphate <=> 3-Phospho-D-glyceroyl phosphate. Reaction R01061 (DCS_07722), as in step 3 of module M00165.
7. 3-Phospho-D-glyceroyl phosphate <=> 3-Phospho-D-glycerate. Reaction R01512 (DCS_06386), as in step 2 of module M00165.
8. 3-Phospho-D-glycerate <=> 2-Phospho-D-glycerate. 2-Phospho-D-glycerate <=> 3-Phospho-D-glycerate (R01518, EC 5.4.2.12). Catalysed by 2,3-bisphosphoglycerate-independent phosphoglycerate mutase: DCS_06816 (63719459).
9. 2-Phospho-D-glycerate <=> Phosphoenolpyruvate. 2-Phospho-D-glycerate <=> Phosphoenolpyruvate + H2O (R00658, EC 4.2.1.11). Catalysed by enolase 1/2/3: DCS_06464 (63719107), DCS_08295 (63720938).
10. Phosphoenolpyruvate => Pyruvate. Reaction R00200. No gene is listed for this step.

[Photorespiration (module M00532, partly present)]
1. D-Ribulose 1,5-bisphosphate => 2-Phosphoglycolate + 3-Phospho-D-glycerate. Reaction R03140. No gene is listed for this step.
2. 2-Phosphoglycolate => Glycolate. Reaction R01334. No gene is listed for this step.
3. Glycolate + Oxygen => Glyoxylate + Hydrogen peroxide. Reaction R00475. No gene is listed for this step.
4. Hydrogen peroxide => Oxygen. 2 Hydrogen peroxide <=> Oxygen + 2 H2O (R00009, EC 1.11.1.6). Catalysed by catalase: DCS_01156 (63713799).
5. From the product of step 3: Glyoxylate + L-Glutamate => 2-Oxoglutarate + Glycine. Glycine + 2-Oxoglutarate <=> Glyoxylate + L-Glutamate (R00372, EC 2.6.1.44). Catalysed by alanine-glyoxylate transaminase / serine-glyoxylate transaminase / serine-pyruvate transaminase: DCS_07279 (63719922).
  Alternative to step 5: Glyoxylate => Glycine. L-Alanine + Glyoxylate <=> Pyruvate + Glycine (R00369, EC 2.6.1.44). Catalysed by alanine-glyoxylate transaminase / serine-glyoxylate transaminase / serine-pyruvate transaminase: DCS_07279.
6. Glycine => L-Serine. 5,10-Methylenetetrahydrofolate + Glycine + H2O <=> Tetrahydrofolate + L-Serine (R00945, EC 2.1.2.1). Catalysed by glycine hydroxymethyltransferase: DCS_02999 (63715642), DCS_05055 (63717698).
7. L-Serine + Glyoxylate <=> Hydroxypyruvate + Glycine (R00588, EC 2.6.1.45). Catalysed by alanine-glyoxylate transaminase / serine-glyoxylate transaminase / serine-pyruvate transaminase: DCS_07279.
8. Hydroxypyruvate => D-Glycerate. Reaction R01388 or R01392. No gene is listed for this step.
9. D-Glycerate => 3-Phospho-D-glycerate. ATP + D-Glycerate <=> ADP + 3-Phospho-D-glycerate (R01514, EC 2.7.1.31). Catalysed by D-glycerate 3-kinase: DCS_00650 (63713293).
10. From the product of step 7: Glycine => Ammonia. Reaction R01221 (DCS_02097, DCS_01842, DCS_07445, DCS_02024), as in step 4 of module M00621.

[Malonate semialdehyde pathway, propanoyl-CoA => acetyl-CoA (module M00013, partly present)]
1. Propanoyl-CoA => Propenoyl-CoA. Reaction R04432 or R12356. No gene is listed for this step.
2. Propenoyl-CoA => 3-Hydroxypropionyl-CoA. 3-Hydroxypropionyl-CoA <=> Propenoyl-CoA + H2O (R03045, EC 4.2.1.17, 4.2.1.-). Catalysed by enoyl-CoA hydratase: DCS_01207 (63713850), DCS_02498 (63715141); multifunctional beta-oxidation protein: DCS_00658 (63713301).
3. 3-Hydroxypropionyl-CoA => 3-Hydroxypropanoate. 3-Hydroxypropanoate + CoA <=> 3-Hydroxypropionyl-CoA + H2O (R03158, EC 3.1.2.4). Catalysed by 3-hydroxyisobutyryl-CoA hydrolase: DCS_02669 (63715312).
4. 3-Hydroxypropanoate => 3-Oxopropanoate. 3-Hydroxypropanoate + NAD+ <=> 3-Oxopropanoate + NADH + H+ (R01608, EC 1.1.1.59). Catalysed by 3-hydroxyisobutyrate/3-hydroxypropionate dehydrogenase: DCS_00242 (63712885).
5. 3-Oxopropanoate => Acetyl-CoA. 3-Oxopropanoate + CoA + NAD+ <=> Acetyl-CoA + CO2 + NADH + H+ (R00705, EC 1.2.1.18, 1.2.1.27). Catalysed by malonate-semialdehyde dehydrogenase (acetylating) / methylmalonate-semialdehyde dehydrogenase: DCS_04728 (63717371). Alternatively: 3-Oxopropanoate + CoA + NADP+ <=> Acetyl-CoA + CO2 + NADPH + H+ (R00706, EC 1.2.1.18). Catalysed by malonate-semialdehyde dehydrogenase (acetylating) / methylmalonate-semialdehyde dehydrogenase: DCS_04728.

[C4-dicarboxylic acid cycle, NAD - malic enzyme type (module M00171, partly present)]
1. Phosphoenolpyruvate => Oxaloacetate. Reaction R00345. No gene is listed for this step.
2. Oxaloacetate <=> L-Aspartate. L-Aspartate + 2-Oxoglutarate <=> Oxaloacetate + L-Glutamate (R00355, EC 2.6.1.1). Catalysed by aspartate aminotransferase, cytoplasmic: DCS_00459 (63713102), DCS_02450 (63715093); aspartate aminotransferase, mitochondrial: DCS_07851 (63720494).
3. L-Aspartate <=> Oxaloacetate. Reaction R00355 (DCS_00459, DCS_02450, DCS_07851), as in step 2 of module M00171.
4. Oxaloacetate <=> (S)-Malate. Reaction R00342 (DCS_03030, DCS_05394), as in step 10 of module M00009.
5. (S)-Malate <=> Pyruvate. (S)-Malate + NAD+ <=> Pyruvate + CO2 + NADH + H+ (R00214, EC 1.1.1.38). Catalysed by malate dehydrogenase (oxaloacetate-decarboxylating): DCS_04503 (63717146).
6. Pyruvate <=> L-Alanine. L-Alanine + 2-Oxoglutarate <=> Pyruvate + L-Glutamate (R00258, EC 2.6.1.2). Catalysed by alanine transaminase: DCS_06870 (63719513).
7. L-Alanine <=> Pyruvate. Reaction R00258 (DCS_06870), as in step 6 of module M00171.
8. Pyruvate => Phosphoenolpyruvate. Reaction R00206. No gene is listed for this step.

[Further reactions]
  Crotonoyl-CoA <=> (S)-3-Hydroxybutanoyl-CoA. (S)-3-Hydroxybutanoyl-CoA <=> Crotonoyl-CoA + H2O (R03026, EC 4.2.1.17). Catalysed by enoyl-CoA hydratase: DCS_01207, DCS_02498.
  Acetoacetyl-CoA <=> Acetyl-CoA. 2 Acetyl-CoA <=> CoA + Acetoacetyl-CoA (R00238, EC 2.3.1.9). Catalysed by acetyl-CoA C-acetyltransferase: DCS_00445 (63713088), DCS_04609 (63717252).
  Pyruvate => Oxaloacetate. ATP + Pyruvate + HCO3- <=> ADP + Orthophosphate + Oxaloacetate (R00344, EC 6.4.1.1). Catalysed by pyruvate carboxylase: DCS_06297 (63718940).
  Acetate => Acetyl-CoA. ATP + Acetate + CoA <=> AMP + Diphosphate + Acetyl-CoA (R00235, EC 6.2.1.1). Catalysed by acetyl-CoA synthetase: DCS_07680 (63720323).
  Glycerone => Glycerone phosphate. ATP + Glycerone <=> ADP + Glycerone phosphate (R01011, EC 2.7.1.29). Catalysed by triose/dihydroxyacetone kinase / FAD-AMP lyase (cyclizing): DCS_02667 (63715310).
  Oxaloacetate => Phosphoenolpyruvate. ATP + Oxaloacetate <=> ADP + Phosphoenolpyruvate + CO2 (R00341, EC 4.1.1.49). Catalysed by phosphoenolpyruvate carboxykinase (ATP): DCS_07133 (63719776).
  (S)-Malate <=> Pyruvate + CO2. (S)-Malate + NADP+ <=> Pyruvate + CO2 + NADPH + H+ (R00216, EC 1.1.1.40). Catalysed by malate dehydrogenase (oxaloacetate-decarboxylating)(NADP+): DCS_05745 (63718388).
  O-Acetyl-L-serine + Hydrogen sulfide => L-Cysteine. O-Acetyl-L-serine + Hydrogen sulfide <=> L-Cysteine + Acetate (R00897, EC 2.5.1.47). Catalysed by cysteine synthase: DCS_06614 (63719257); O-acetylhomoserine/O-acetylserine sulfhydrylase: DCS_02868 (63715511).
  D-Ribose 5-phosphate <=> 5-Phospho-alpha-D-ribose 1-diphosphate. ATP + D-Ribose 5-phosphate <=> AMP + 5-Phospho-alpha-D-ribose 1-diphosphate (R01049, EC 2.7.6.1). Catalysed by ribose-phosphate pyrophosphokinase: DCS_06490 (63719133), DCS_07066 (63719709), DCS_07326 (63719969).
  2-Methylcitrate => (Z)-But-2-ene-1,2,3-tricarboxylate. 2-Methylcitrate <=> (Z)-But-2-ene-1,2,3-tricarboxylate + H2O (R04424, EC 4.2.1.79). Catalysed by 2-methylcitrate dehydratase: DCS_00982 (63713625).
  Pyruvate => Acetyl-CoA. Pyruvate + CoA + NAD+ <=> Acetyl-CoA + CO2 + NADH + H+ (R00209, EC 1.2.1.104). Catalysed by pyruvate dehydrogenase E1 component subunit alpha: DCS_07800 (63720443); pyruvate dehydrogenase E1 component subunit beta: DCS_05788 (63718431); dihydrolipoyl dehydrogenase: DCS_01842; pyruvate dehydrogenase E2 component (dihydrolipoyllysine-residue acetyltransferase): DCS_03116 (63715759).
  (S)-3-Hydroxybutanoyl-CoA <=> Acetoacetyl-CoA. (S)-3-Hydroxybutanoyl-CoA + NADP+ <=> Acetoacetyl-CoA + NADPH + H+ (R01976, EC 1.1.1.157). Catalysed by 3-hydroxybutyryl-CoA dehydrogenase: DCS_02609 (63715252).
  2-Oxoglutarate => Succinyl-CoA. 2-Oxoglutarate + CoA + NAD+ <=> Succinyl-CoA + CO2 + NADH + H+ (R08549, EC 1.2.1.105). Catalysed by 2-oxoglutarate dehydrogenase E1 component: DCS_06171; dihydrolipoyl dehydrogenase: DCS_01842; 2-oxoglutarate dehydrogenase E2 component (dihydrolipoamide succinyltransferase): DCS_03713.
  alpha-D-Glucose 6-phosphate <=> beta-D-Fructose 6-phosphate (R02740, EC 5.3.1.9). Catalysed by glucose-6-phosphate isomerase: DCS_04427.
  L-Serine => Ammonia + Pyruvate. L-Serine <=> Pyruvate + Ammonia (R00220, EC 4.3.1.17, 4.3.1.19). Catalysed by threonine dehydratase: DCS_01557 (63714200), DCS_04542 (63717185); L-serine/L-threonine ammonia-lyase: DCS_05778 (63718421).
  Formate => CO2. Formate + NAD+ <=> H+ + CO2 + NADH (R00519, EC 1.17.1.9). Catalysed by formate dehydrogenase: DCS_02723 (63715366).
  D-Gluconic acid => 6-Phospho-D-gluconate. ATP + D-Gluconic acid <=> ADP + 6-Phospho-D-gluconate (R01737, EC 2.7.1.12). Catalysed by gluconokinase: DCS_07575 (63720218).
  Formaldehyde => Formate. S-Formylglutathione + H2O <=> Formate + Glutathione (R00527, EC 3.1.2.12). Catalysed by S-formylglutathione hydrolase: DCS_01313 (63713956).
  Formaldehyde => Formate. S-(Hydroxymethyl)glutathione + NAD+ <=> S-Formylglutathione + NADH + H+ (R06983, EC 1.1.1.284). Catalysed by S-(hydroxymethyl)glutathione dehydrogenase / alcohol dehydrogenase: DCS_01463 (63714106).
  Methanol => Formaldehyde. Methanol + Oxygen <=> Formaldehyde + Hydrogen peroxide (R00608, EC 1.1.3.13). Catalysed by alcohol oxidase: DCS_01397 (63714040).
  Formamide => Formate + Ammonia. Formamide + H2O <=> Formate + Ammonia (R00524, EC 3.5.1.49). Catalysed by formamidase: DCS_06196 (63718839).
  D-Glucono-1,5-lactone => D-Gluconic acid. D-Glucono-1,5-lactone + H2O <=> D-Gluconic acid (R01519, EC 3.1.1.17). Catalysed by gluconolactonase: DCS_05954 (63718597).

[Modules complete in this genome]
  Serine biosynthesis, glycerate-3P => serine (M00020)
  Citrate cycle, first carbon oxidation, oxaloacetate => 2-oxoglutarate (M00010)
  Citrate cycle, second carbon oxidation, 2-oxoglutarate => oxaloacetate (M00011)
  Glyoxylate cycle (M00012)
  PRPP biosynthesis, ribose-5P => PRPP (M00005)
  Pentose phosphate pathway, non-oxidative phase, fructose-6P => ribose-5P (M00007)
  Citrate cycle (TCA cycle, Krebs cycle) (M00009)
  Glycine cleavage system (M00621)
  Pyruvate oxidation, pyruvate => acetyl-CoA (M00307)
